Transport, Outer Membrane Porin in an organism or community that the file does not name (part 1 of 2)
Subsystem of iECH74115_1262 (pascalaldo/bigg_models_data), a genome-scale metabolic model of an organism or community that the file does not name. It holds 271 reactions and 6 genes.

reaction | equation | compartment | EC | gene rule | PMID
12PPDRtex: (R)-Propane-1,2-diol transport via diffusion (extracellular to periplasm) | (R)-Propane-1,2-diol [extracellular space] <=> (R)-Propane-1,2-diol [periplasm] | several | - | ECH74115_0286 or ECH74115_1090 or ECH74115_3353 | -
12PPDStex: (S)-Propane-1,2-diol transport via diffusion (extracellular to periplasm) | (S)-Propane-1,2-diol [extracellular space] <=> (S)-Propane-1,2-diol [periplasm] | several | - | ECH74115_0286 or ECH74115_1090 or ECH74115_3353 | -
23CAMPtex: 23cAMP transport via diffusion (extracellular to periplasm) | 2',3'-Cyclic AMP [extracellular space] <=> 2',3'-Cyclic AMP [periplasm] | several | - | ECH74115_0286 or ECH74115_1090 or ECH74115_3353 | -
23CCMPtex: 23cCMP transport via diffusion (extracellular to periplasm) | 2',3'-Cyclic CMP [extracellular space] <=> 2',3'-Cyclic CMP [periplasm] | several | - | ECH74115_0286 or ECH74115_1090 or ECH74115_3353 | -
23CGMPtex: 23cGMP transport via diffusion (extracellular to periplasm) | 2',3'-Cyclic GMP [extracellular space] <=> 2',3'-Cyclic GMP [periplasm] | several | - | ECH74115_0286 or ECH74115_1090 or ECH74115_3353 | -
23CUMPtex: 23cUMP transport via diffusion (extracellular to periplasm) | 2',3'-Cyclic UMP [extracellular space] <=> 2',3'-Cyclic UMP [periplasm] | several | - | ECH74115_0286 or ECH74115_1090 or ECH74115_3353 | -
23DAPPAtex: 2,3-diaminopropionate transport via diffusion | 2,3-diaminopropionate [extracellular space] <=> 2,3-diaminopropionate [periplasm] | several | - | ECH74115_0286 or ECH74115_1090 or ECH74115_3353 | -
26DAHtex: meso-2,6-Diaminoheptanedioate transport via diffusion (extracellular to periplasm) | meso-2,6-Diaminoheptanedioate [extracellular space] <=> meso-2,6-Diaminoheptanedioate [periplasm] | several | - | ECH74115_0286 or ECH74115_1090 or ECH74115_3353 | -
34dhpactex: dihydroxyphenylacetaldehyde transport via diffusion (extracellular to periplasm) | 3,4-Dihydroxyphenylacetaldehyde [extracellular space] <=> 3,4-Dihydroxyphenylacetaldehyde [periplasm] | several | - | ECH74115_0286 or ECH74115_1090 or ECH74115_3353 | -
3AMPtex: 3AMP transport via diffusion (extracellular to periplasm) | 3'-AMP [extracellular space] <=> 3'-AMP [periplasm] | several | - | ECH74115_0286 or ECH74115_1090 or ECH74115_3353 | -
3CMPtex: 3CMP transport via diffusion (extracellular to periplasm) | 3'-cmp [extracellular space] <=> 3'-cmp [periplasm] | several | - | ECH74115_0286 or ECH74115_1090 or ECH74115_3353 | -
3GMPtex: 3GMP transport via diffusion (extracellular to periplasm) | 3'-GMP [extracellular space] <=> 3'-GMP [periplasm] | several | - | ECH74115_1090 or ECH74115_3353 or ECH74115_0286 | -
3HPPtex: 3-hydroxypropionate transport via diffusion (extracellular to periplasm) | 3-Hydroxypropanoate [extracellular space] <=> 3-Hydroxypropanoate [periplasm] | several | - | ECH74115_1090 or ECH74115_3353 or ECH74115_0286 | -
3PEPTtex: LalaDgluMdap (tripeptide) transport via diffusion (extracellular to periplasm) | L-alanine-D-glutamate-meso-2,6-diaminoheptanedioate [extracellular space] <=> L-alanine-D-glutamate-meso-2,6-diaminoheptanedioate [periplasm] | several | - | ECH74115_0286 or ECH74115_1090 or ECH74115_3353 | -
3UMPtex: 3UMP transport via diffusion (extracellular to periplasm) | 3'-UMP [extracellular space] <=> 3'-UMP [periplasm] | several | - | ECH74115_0286 or ECH74115_1090 or ECH74115_3353 | -
4HOXPACDtex: 4-hydroxyphenylacetaldehyde transport via diffusion (extracellular to periplasm) | 4-Hydroxyphenylacetaldehyde [extracellular space] <=> 4-Hydroxyphenylacetaldehyde [periplasm] | several | - | ECH74115_0286 or ECH74115_1090 or ECH74115_3353 | -
4PEPTtex: LalaDgluMdapDala (pentapeptide) transport via diffusion (extracellular to periplasm) | L-alanine-D-glutamate-meso-2,6-diaminoheptanedioate-D-alanine [extracellular space] <=> L-alanine-D-glutamate-meso-2,6-diaminoheptanedioate-D-alanine [periplasm] | several | - | ECH74115_0286 or ECH74115_1090 or ECH74115_3353 | -
5DGLCNtex: 5-Dehydro-D-gluconate transport via diffusion (extracellular to periplasm) | 5-Dehydro-D-gluconate [extracellular space] <=> 5-Dehydro-D-gluconate [periplasm] | several | - | ECH74115_0286 or ECH74115_1090 or ECH74115_3353 | -
5MTRtex: 5-Methylthio-D-ribose transport via proton diffusion (extracellular to periplasm) | 5-Methylthio-D-ribose [extracellular space] <=> 5-Methylthio-D-ribose [periplasm] | several | - | ECH74115_1090 or ECH74115_3353 or ECH74115_0286 | -
ABUTtex: 4-aminobutyrate transport via diffusion (extracellular to periplasm) | 4-Aminobutanoate [extracellular space] <=> 4-Aminobutanoate [periplasm] | several | - | ECH74115_0286 or ECH74115_1090 or ECH74115_3353 | -
ACACtex: acetoacetate transport via diffusion (extracellular to periplasm) | Acetoacetate [extracellular space] <=> Acetoacetate [periplasm] | several | - | ECH74115_0286 or ECH74115_1090 or ECH74115_3353 | -
ACALDtex: acetaldehyde transport via diffusion (extracellular to periplasm) | Acetaldehyde [extracellular space] <=> Acetaldehyde [periplasm] | several | - | ECH74115_0286 or ECH74115_1090 or ECH74115_3353 | -
ACGAL1Ptex: N-acetyl-D-galactosamine 1-phosphate transport via diffusion (extracellular to periplasm) | N-Acetyl-D-galactosamine 1-phosphate [extracellular space] <=> N-Acetyl-D-galactosamine 1-phosphate [periplasm] | several | - | ECH74115_0286 or ECH74115_1090 or ECH74115_3353 | -
ACGALtex: N-acetyl-D-galactosamine transport via diffusion (extracellular to periplasm) | N-Acetyl-D-galactosamine [extracellular space] <=> N-Acetyl-D-galactosamine [periplasm] | several | - | ECH74115_0286 or ECH74115_1090 or ECH74115_3353 | -
ACGAM1Ptex: N-acetyl-D-glucosamine 1-phosphate transport via diffusion (extracellular to periplasm) | N-Acetyl-D-glucosamine 1-phosphate [extracellular space] <=> N-Acetyl-D-glucosamine 1-phosphate [periplasm] | several | - | ECH74115_0286 or ECH74115_1090 or ECH74115_3353 | -
ACGAtex: N-Acetyl-D-glucosamine transport via diffusion (extracellular to periplasm) | N-Acetyl-D-glucosamine [extracellular space] <=> N-Acetyl-D-glucosamine [periplasm] | several | - | ECH74115_0286 or ECH74115_1090 or ECH74115_3353 | -
ACMANAtex: N-acetyl-D-mannosamine transport via diffusion (extracellular to periplasm) | N-Acetyl-D-mannosamine [extracellular space] <=> N-Acetyl-D-mannosamine [periplasm] | several | - | ECH74115_0286 or ECH74115_1090 or ECH74115_3353 | -
ACMUMtex: N-acetylmuramate transport via diffusion (extracellular to periplasm) | N-Acetylmuramate [extracellular space] => N-Acetylmuramate [periplasm] | several | - | ECH74115_0286 or ECH74115_1090 or ECH74115_3353 | -
ACSERtex: O-Acetyl-L-serine transport via diffusion (extracellular to periplasm) | O-Acetyl-L-serine [extracellular space] <=> O-Acetyl-L-serine [periplasm] | several | - | ECH74115_3353 or ECH74115_0286 or ECH74115_1090 | -
ACtex: Acetate transport via diffusion (extracellular to periplasm) | Acetate [extracellular space] <=> Acetate [periplasm] | several | - | ECH74115_0286 or ECH74115_1090 or ECH74115_3353 | -
ADEtex: adenine transport via diffusion (extracellular to periplasm) | Adenine [extracellular space] <=> Adenine [periplasm] | several | - | ECH74115_0286 or ECH74115_1090 or ECH74115_3353 | -
AGMtex: agmatine transport via diffusion (extracellular to periplasm) | Agmatine [extracellular space] <=> Agmatine [periplasm] | several | - | ECH74115_0286 or ECH74115_1090 or ECH74115_3353 | -
AKGtex: alpha-ketoglutarate transport via diffusion (extracellular to periplasm) | 2-Oxoglutarate [extracellular space] <=> 2-Oxoglutarate [periplasm] | several | - | ECH74115_0286 or ECH74115_1090 or ECH74115_3353 | -
ALAALAtex: D-alanyl-D-alanine (DalaDala) transport via diffusion (extracellular to periplasm) | D-Alanyl-D-alanine [extracellular space] <=> D-Alanyl-D-alanine [periplasm] | several | - | ECH74115_0286 or ECH74115_1090 or ECH74115_3353 | -
ALAtex: L-alanine transport via diffusion (extracellular to periplasm) | L-Alanine [extracellular space] <=> L-Alanine [periplasm] | several | - | ECH74115_0286 or ECH74115_1090 or ECH74115_3353 | -
ALLTNtex: allantoin transport via diffusion (extracellular to periplasm) | Allantoin [extracellular space] <=> Allantoin [periplasm] | several | - | ECH74115_0286 or ECH74115_1090 or ECH74115_3353 | -
ALLtex: Allose transport via diffusion (extracellular to periplasm) | D-Allose [extracellular space] <=> D-Allose [periplasm] | several | - | ECH74115_0286 or ECH74115_1090 or ECH74115_3353 | -
AMPtex: AMP transport via diffusion (extracellular to periplasm) | AMP [extracellular space] <=> AMP [periplasm] | several | - | ECH74115_3353 or ECH74115_1090 or ECH74115_0286 | -
ANHGMtex: GlcNAc-anhMurNAc transport via diffusion (extracellular to periplasm) | N-Acetyl-D-glucosamine(anhydrous)N-Acetylmuramic acid [extracellular space] <=> N-Acetyl-D-glucosamine(anhydrous)N-Acetylmuramic acid [periplasm] | several | - | ECH74115_0286 or ECH74115_1090 or ECH74115_3353 | -
ARBTtex: arbutin transport via diffusion (extracellular to periplasm) | Arbutin [extracellular space] => Arbutin [periplasm] | several | - | ECH74115_3353 or ECH74115_0286 or ECH74115_1090 | -
ARBtex: L-arabinose transport via diffusion (extracellular to periplasm) | L-Arabinose [extracellular space] <=> L-Arabinose [periplasm] | several | - | ECH74115_0286 or ECH74115_1090 or ECH74115_3353 | -
ARGtex: L-arginine transport via diffusion (extracellular to periplasm) | L-Arginine [extracellular space] <=> L-Arginine [periplasm] | several | - | ECH74115_0286 or ECH74115_1090 or ECH74115_3353 | -
ASCBtex: L-ascorbate transport via diffusion (extracellular to periplasm) | L-Ascorbate [extracellular space] <=> L-Ascorbate [periplasm] | several | - | ECH74115_0286 or ECH74115_1090 or ECH74115_3353 | -
ASNtex: L-asparagine transport via diffusion (extracellular to periplasm) | L-Asparagine [extracellular space] <=> L-Asparagine [periplasm] | several | - | ECH74115_0286 or ECH74115_1090 or ECH74115_3353 | -
ASO3tex: arsenite transport via diffusion (extracellular to periplasm) | arsenite [extracellular space] <=> arsenite [periplasm] | several | - | ECH74115_0286 or ECH74115_1090 or ECH74115_3353 | -
ASPtex: L-aspartate transport via diffusion (extracellular to periplasm) | L-Aspartate [extracellular space] <=> L-Aspartate [periplasm] | several | - | ECH74115_0286 or ECH74115_1090 or ECH74115_3353 | -
BALAtex: beta-alanine transport via diffusion (extracellular to periplasm) | beta-Alanine [extracellular space] <=> beta-Alanine [periplasm] | several | - | ECH74115_0286 or ECH74115_1090 or ECH74115_3353 | -
BTNtex: Biotin transport via diffusion (extracellular to periplasm) | Biotin [extracellular space] <=> Biotin [periplasm] | several | - | ECH74115_3353 or ECH74115_0286 or ECH74115_1090 | -
BUTSO3tex: butanesulfonate transport via diffusion (extracellular to periplasm) | butanesulfonate [extracellular space] <=> butanesulfonate [periplasm] | several | - | ECH74115_0286 or ECH74115_1090 or ECH74115_3353 | -
BUTtex: Butyrate transport via diffusion (extracellular to periplasm) | Butyrate (n-C4:0) [extracellular space] <=> Butyrate (n-C4:0) [periplasm] | several | - | ECH74115_0286 or ECH74115_1090 or ECH74115_3353 | -
CA2tex: calcium (Ca+2) transport via diffusion (extracellular to periplasm) | Calcium [extracellular space] <=> Calcium [periplasm] | several | 3.6.3.8 | ECH74115_0286 or ECH74115_1090 or ECH74115_3353 | -
CD2tex: cadmium (Cd+2) transport via diffusion (extracellular to periplasm) | Cadmium [extracellular space] <=> Cadmium [periplasm] | several | - | ECH74115_0286 or ECH74115_1090 or ECH74115_3353 | -
CGLYtex: L-Cysteinylglycine transport via diffusion (extracellular to periplasm) | Cys-Gly [extracellular space] <=> Cys-Gly [periplasm] | several | - | ECH74115_0286 or ECH74115_1090 or ECH74115_3353 | -
CHLtex: choline transport via diffusion (extracellular to periplasm) | Choline [extracellular space] <=> Choline [periplasm] | several | - | ECH74115_0286 or ECH74115_1090 or ECH74115_3353 | -
CHTBStex: chitobiose transport via diffusion (extracellular to periplasm) | N,N'-diacetylchitobiose [extracellular space] <=> N,N'-diacetylchitobiose [periplasm] | several | - | ECH74115_3353 or ECH74115_1090 or ECH74115_0286 | -
CITtex: citrate transport via diffusion (extracellular to periplasm) | Citrate [extracellular space] <=> Citrate [periplasm] | several | - | ECH74115_0286 or ECH74115_1090 or ECH74115_3353 | -
CLtex: chloride (Cl-1) transport via diffusion (extracellular to periplasm) | Chloride [extracellular space] <=> Chloride [periplasm] | several | - | ECH74115_0286 or ECH74115_1090 or ECH74115_3353 | -
CMPtex: CMP transport via diffusion (extracellular to periplasm) | CMP [extracellular space] <=> CMP [periplasm] | several | - | ECH74115_0286 or ECH74115_1090 or ECH74115_3353 | -
CMtex: Chloramphenicol transport via diffusion (extracellular to periplasm) | Chloramphenicol [extracellular space] <=> Chloramphenicol [periplasm] | several | - | ECH74115_3353 or ECH74115_1090 or ECH74115_0286 | -
CO2tex: CO2 transport via diffusion (extracellular to periplasm) | CO2 [extracellular space] <=> CO2 [periplasm] | several | - | ECH74115_0286 or ECH74115_1090 or ECH74115_3353 | -
COBALT2tex: cobalt (Co+2) transport via diffusion (extracellular to periplasm) | Co2+ [extracellular space] <=> Co2+ [periplasm] | several | - | ECH74115_0286 or ECH74115_1090 or ECH74115_3353 | -
CRNDtex: D-carnitine transport via diffusion (extracellular to periplasm) | D-Carnitine [extracellular space] <=> D-Carnitine [periplasm] | several | - | ECH74115_3353 or ECH74115_1090 or ECH74115_0286 | -
CRNtex: L-carnitine transport via diffusion (extracellular to periplasm) | L-Carnitine [extracellular space] <=> L-Carnitine [periplasm] | several | - | ECH74115_0286 or ECH74115_1090 or ECH74115_3353 | -
CSNtex: cytosine transport via diffusion (extracellular to periplasm) | Cytosine [extracellular space] <=> Cytosine [periplasm] | several | - | ECH74115_0286 or ECH74115_1090 or ECH74115_3353 | -
CU2tex: copper (Cu+2) transport via diffusion (extracellular to periplasm) | Cu2+ [extracellular space] <=> Cu2+ [periplasm] | several | - | ECH74115_3353 or ECH74115_0286 or ECH74115_1090 | -
CUtex: copper (Cu+1) transport via diffusion (extracellular to periplasm) | Cu+ [extracellular space] <=> Cu+ [periplasm] | several | - | ECH74115_0286 or ECH74115_1090 or ECH74115_3353 | -
CYANtex: Cyanide transport via diffusion (extracellular to periplasm) | Hydrogen cyanide [extracellular space] <=> Hydrogen cyanide [periplasm] | several | - | ECH74115_0286 or ECH74115_1090 or ECH74115_3353 | -
CYNTtex: Cyanate transport via diffusion (extracellular to periplasm) | Cyanate [extracellular space] <=> Cyanate [periplasm] | several | - | ECH74115_0286 or ECH74115_1090 or ECH74115_3353 | -
CYSDtex: D-cysteine transport via diffusion (extracellular to periplasm) | D-Cysteine [extracellular space] <=> D-Cysteine [periplasm] | several | - | ECH74115_0286 or ECH74115_1090 or ECH74115_3353 | -
CYStex: L-cysteine transport via diffusion (extracellular to periplasm) | L-Cysteine [extracellular space] <=> L-Cysteine [periplasm] | several | - | ECH74115_0286 or ECH74115_1090 or ECH74115_3353 | -
CYTDtex: cytidine transport via diffusion (extracellular to periplasm) | Cytidine [extracellular space] <=> Cytidine [periplasm] | several | - | ECH74115_0286 or ECH74115_1090 or ECH74115_3353 | -
D-LACtex: D-lactate transport via diffusion (extracellular to periplasm) | D-Lactate [extracellular space] <=> D-Lactate [periplasm] | several | - | ECH74115_0286 or ECH74115_1090 or ECH74115_3353 | -
DALAtex: D-Alanine transport via diffusion (extracellular to periplasm) | D-Alanine [extracellular space] <=> D-Alanine [periplasm] | several | - | ECH74115_0286 or ECH74115_1090 or ECH74115_3353 | -
DAMPtex: dAMP transport via diffusion (extracellular to periplasm) | dAMP [extracellular space] <=> dAMP [periplasm] | several | - | ECH74115_0286 or ECH74115_1090 or ECH74115_3353 | -
DAPtex: 1,5-Diaminopentane transport via diffusion (extracellular to periplasm) | 1,5-Diaminopentane [extracellular space] <=> 1,5-Diaminopentane [periplasm] | several | - | ECH74115_0286 or ECH74115_1090 or ECH74115_3353 | -
DCAtex: Decanoate transport via diffusion (extracellular to periplasm) | Decanoate (n-C10:0) [extracellular space] <=> Decanoate (n-C10:0) [periplasm] | several | - | ECH74115_0286 or ECH74115_1090 or ECH74115_3353 | -
DCMPtex: dCMP transport via diffusion (extracellular to periplasm) | dCMP [extracellular space] <=> dCMP [periplasm] | several | - | ECH74115_0286 or ECH74115_1090 or ECH74115_3353 | -
DDGLCNtex: 2-dehydro-3-deoxy-D-gluconate transport via diffusion (extracellular to periplasm) | 2-Dehydro-3-deoxy-D-gluconate [extracellular space] <=> 2-Dehydro-3-deoxy-D-gluconate [periplasm] | several | - | ECH74115_1090 or ECH74115_3353 or ECH74115_0286 | -
DGMPtex: dGMP transport via diffusion (extracellular to periplasm) | dGMP [extracellular space] <=> dGMP [periplasm] | several | - | ECH74115_0286 or ECH74115_1090 or ECH74115_3353 | -
DGSNtex: deoxyguanosine transport via diffusion (extracellular to periplasm) | Deoxyguanosine [extracellular space] <=> Deoxyguanosine [periplasm] | several | - | ECH74115_0286 or ECH74115_1090 or ECH74115_3353 | -
DHAtex: Dihydroxyacetone transport via diffusion (extracellular to periplasm) | Dihydroxyacetone [extracellular space] <=> Dihydroxyacetone [periplasm] | several | - | ECH74115_0286 or ECH74115_1090 or ECH74115_3353 | -
DIMPtex: dIMP transport via diffusion (extracellular to periplasm) | dIMP [extracellular space] <=> dIMP [periplasm] | several | - | ECH74115_0286 or ECH74115_1090 or ECH74115_3353 | -
DINStex: deoxyinosine transport via diffusion (extracellular to periplasm) | Deoxyinosine [extracellular space] <=> Deoxyinosine [periplasm] | several | - | ECH74115_0286 or ECH74115_1090 or ECH74115_3353 | -
DMSOtex: Dimethyl sulfoxide transport via diffusion (extracellular to periplasm) | Dimethyl sulfoxide [extracellular space] <=> Dimethyl sulfoxide [periplasm] | several | - | ECH74115_0286 or ECH74115_1090 or ECH74115_3353 | -
DMStex: Dimethyl sulfide transport via diffusion (extracellular to periplasm) | Dimethyl sulfide [extracellular space] <=> Dimethyl sulfide [periplasm] | several | - | ECH74115_0286 or ECH74115_1090 or ECH74115_3353 | -
DOPAtex: dopamine transport via diffusion (extracellular to periplasm) | Dopamine [extracellular space] <=> Dopamine [periplasm] | several | - | ECH74115_0286 or ECH74115_1090 or ECH74115_3353 | -
DOXRBCNtex: Doxorubicin transport via diffusion (extracellular to periplasm) | doxorubicin [extracellular space] <=> doxorubicin [periplasm] | several | - | ECH74115_3353 or ECH74115_1090 or ECH74115_0286 | -
DSERtex: D-serine transport via diffusion (extracellular to periplasm) | D-Serine [extracellular space] <=> D-Serine [periplasm] | several | - | ECH74115_0286 or ECH74115_1090 or ECH74115_3353 | -
DTMPtex: dTMP transport via diffusion (extracellular to periplasm) | dTMP [extracellular space] <=> dTMP [periplasm] | several | - | ECH74115_0286 or ECH74115_1090 or ECH74115_3353 | -
DUMPtex: dUMP transport via diffusion (extracellular to periplasm) | dUMP [extracellular space] <=> dUMP [periplasm] | several | - | ECH74115_0286 or ECH74115_1090 or ECH74115_3353 | -
ETHAtex: ethanolamine transport via diffusion (extracellular) | Ethanolamine [extracellular space] <=> Ethanolamine [periplasm] | several | - | ECH74115_0286 or ECH74115_1090 or ECH74115_3353 | -
ETHSO3tex: ethanesulfonate transport via diffusion (extracellular to periplasm) | ethanesulfonate [extracellular space] <=> ethanesulfonate [periplasm] | several | - | ECH74115_0286 or ECH74115_1090 or ECH74115_3353 | -
ETOHtex: ethanol transport via diffusion (extracellular to periplasm) | Ethanol [extracellular space] <=> Ethanol [periplasm] | several | - | ECH74115_0286 or ECH74115_1090 or ECH74115_3353 | -
F6Ptex: fructose 6-phosphate transport via diffusion (extracellular to periplasm) | D-Fructose 6-phosphate [extracellular space] <=> D-Fructose 6-phosphate [periplasm] | several | - | ECH74115_0286 or ECH74115_1090 or ECH74115_3353 | -
FALDtex: formaldehyde transport via diffusion (extracellular to periplasm) | Formaldehyde [extracellular space] <=> Formaldehyde [periplasm] | several | - | ECH74115_0286 or ECH74115_1090 or ECH74115_3353 | -
FE2tex: iron (II) transport via diffusion (extracellular to periplasm) | Fe2+ [extracellular space] <=> Fe2+ [periplasm] | several | - | ECH74115_0286 or ECH74115_1090 or ECH74115_3353 | -
FE3tex: iron (III) transport via diffusion (extracellular to periplasm) | Fe3+ [extracellular space] <=> Fe3+ [periplasm] | several | - | ECH74115_0286 or ECH74115_1090 or ECH74115_3353 | -
FORtex: formate transport via diffusion (extracellular to periplasm) | Formate [extracellular space] <=> Formate [periplasm] | several | - | ECH74115_0286 or ECH74115_1090 or ECH74115_3353 | -
FRULYStex: fructoselysine transporter via diffusion (extracellular) | fructoselysine [extracellular space] <=> fructoselysine [periplasm] | several | - | ECH74115_0286 or ECH74115_1090 or ECH74115_3353 | -
FRUURtex: D-fructuronate transport via diffusion (extracellular) | D-Fructuronate [extracellular space] <=> D-Fructuronate [periplasm] | several | - | ECH74115_0286 or ECH74115_1090 or ECH74115_3353 | -
FRUtex: D-fructose transport via diffusion (extracellular to periplasm) | D-Fructose [extracellular space] <=> D-Fructose [periplasm] | several | - | ECH74115_0286 or ECH74115_1090 or ECH74115_3353 | -
FUCtex: L-fucose transport via diffusion (extracellular to periplasm) | L-Fucose [extracellular space] <=> L-Fucose [periplasm] | several | - | ECH74115_0286 or ECH74115_1090 or ECH74115_3353 | -
FUMtex: Fumarate transport via diffusion (extracellular to periplasm) | Fumarate [extracellular space] <=> Fumarate [periplasm] | several | - | ECH74115_0286 or ECH74115_1090 or ECH74115_3353 | -
FUSAtex: Fusidic acid transport via diffusion (extracellular to periplasm) | fusidic acid [extracellular space] <=> fusidic acid [periplasm] | several | - | ECH74115_3353 or ECH74115_1090 or ECH74115_0286 | -
G1Ptex: D-glucose 1-phosphate transport via diffusion | D-Glucose 1-phosphate [extracellular space] <=> D-Glucose 1-phosphate [periplasm] | several | - | ECH74115_0286 or ECH74115_1090 or ECH74115_3353 | -
G3PCtex: glycero-3-phosphocholine transport via diffusion (extracellular to periplasm) | sn-Glycero-3-phosphocholine [extracellular space] <=> sn-Glycero-3-phosphocholine [periplasm] | several | - | ECH74115_0286 or ECH74115_1090 or ECH74115_3353 | -
G3PEtex: glycero-3-phosphoethanolamine transport via diffusion (extracellular to periplasm) | sn-Glycero-3-phosphoethanolamine [extracellular space] <=> sn-Glycero-3-phosphoethanolamine [periplasm] | several | - | ECH74115_1090 or ECH74115_3353 or ECH74115_0286 | -
G3PGtex: glycerophoglycerol transport via diffusion (extracellular to periplasm) | Glycerophosphoglycerol [extracellular space] <=> Glycerophosphoglycerol [periplasm] | several | - | ECH74115_0286 or ECH74115_1090 or ECH74115_3353 | -
G3PItex: glycero-3-phospho-1-inositol transport via diffusion (extracellular to periplasm) | sn-Glycero-3-phospho-1-inositol [extracellular space] <=> sn-Glycero-3-phospho-1-inositol [periplasm] | several | - | ECH74115_0286 or ECH74115_1090 or ECH74115_3353 | -
G3PStex: glycerophosphserine transport via diffusion (extracellular to periplasm) | Glycerophosphoserine [extracellular space] <=> Glycerophosphoserine [periplasm] | several | - | ECH74115_0286 or ECH74115_1090 or ECH74115_3353 | -
G6Ptex: glucose 6-phosphate transport via diffusion (extracellular to periplasm) | D-Glucose 6-phosphate [extracellular space] <=> D-Glucose 6-phosphate [periplasm] | several | - | ECH74115_0286 or ECH74115_1090 or ECH74115_3353 | -
GAL1Ptex: D-galactose 1-phosphate transport via diffusion (extracellular to periplasm) | alpha-D-Galactose 1-phosphate [extracellular space] <=> alpha-D-Galactose 1-phosphate [periplasm] | several | - | ECH74115_0286 or ECH74115_1090 or ECH74115_3353 | -
GALBDtex: beta D-galactose transport via diffusion (extracellular to periplasm) | beta D-Galactose [extracellular space] <=> beta D-Galactose [periplasm] | several | - | ECH74115_0286 or ECH74115_1090 or ECH74115_3353 | -
GALCTNLtex: L-galactonate transport via diffusion (extracellular to periplasm) | L-Galactonate [extracellular space] <=> L-Galactonate [periplasm] | several | - | ECH74115_3353 or ECH74115_1090 or ECH74115_0286 | -
GALCTNtex: D-galactonate transport via diffusion (extracellular to periplasm) | D-Galactonate [extracellular space] <=> D-Galactonate [periplasm] | several | - | ECH74115_0286 or ECH74115_1090 or ECH74115_3353 | -
GALCTtex: D-galactarte transport via diffusion (extracellular to periplasm) | D-Galactarate [extracellular space] <=> D-Galactarate [periplasm] | several | - | ECH74115_0286 or ECH74115_1090 or ECH74115_3353 | -
GALTtex: Galactitol transport via diffusion (extracellular to periplasm) | Galactitol [extracellular space] <=> Galactitol [periplasm] | several | - | ECH74115_0286 or ECH74115_1090 or ECH74115_3353 | -
GALURtex: D-galacturonate transport via diffusion (extracellular to periplasm) | D-Galacturonate [extracellular space] <=> D-Galacturonate [periplasm] | several | - | ECH74115_0286 or ECH74115_1090 or ECH74115_3353 | -
GALtex: D-galactose transport via diffusion (extracellular to periplasm) | D-Galactose [extracellular space] <=> D-Galactose [periplasm] | several | - | ECH74115_0286 or ECH74115_1090 or ECH74115_3353 | -
GAMAN6Ptex: D-glucosamine 6-phosphate transport via diffusion (extracellular to periplasm) | D-Glucosamine 6-phosphate [extracellular space] <=> D-Glucosamine 6-phosphate [periplasm] | several | - | ECH74115_0286 or ECH74115_1090 or ECH74115_3353 | -
GAMtex: D-glucosamine transport via diffusion (extracellular to periplasm) | D-Glucosamine [extracellular space] <=> D-Glucosamine [periplasm] | several | - | ECH74115_0286 or ECH74115_1090 or ECH74115_3353 | -
GBBTNtex: gamma-butyrobetaine transport via diffusion (extracellular to periplasm) | gamma-butyrobetaine [extracellular space] <=> gamma-butyrobetaine [periplasm] | several | - | ECH74115_0286 or ECH74115_1090 or ECH74115_3353 | -
GDPtex: GDP transport via diffusion (extracellular to periplasm) | GDP [extracellular space] <=> GDP [periplasm] | several | - | ECH74115_3353 or ECH74115_1090 or ECH74115_0286 | -
GLCNtex: D-gluconate transport via diffusion (extracellular to periplasm) | D-Gluconate [extracellular space] <=> D-Gluconate [periplasm] | several | - | ECH74115_0286 or ECH74115_1090 or ECH74115_3353 | -
GLCRtex: D-glucarate transport via diffusion (extracellular to periplasm) | D-Glucarate [extracellular space] <=> D-Glucarate [periplasm] | several | - | ECH74115_0286 or ECH74115_1090 or ECH74115_3353 | -
GLCUR1Ptex: D-glucuronate 1-phosphate transport via diffusion (extracellular to periplasm) | D-Glucuronate 1-phosphate [extracellular space] <=> D-Glucuronate 1-phosphate [periplasm] | several | - | ECH74115_0286 or ECH74115_1090 or ECH74115_3353 | -
GLCURtex: D-glucuronat transport via diffusion (extracellular to periplasm) | D-Glucuronate [extracellular space] <=> D-Glucuronate [periplasm] | several | - | ECH74115_0286 or ECH74115_1090 or ECH74115_3353 | -
GLCtex: glucose transport via diffusion (extracellular to periplasm) | D-Glucose [extracellular space] <=> D-Glucose [periplasm] | several | - | ECH74115_0286 or ECH74115_1090 or ECH74115_3353 | -
GLNtex: L-glutamine transport via diffusion (extracellular to periplasm) | L-Glutamine [extracellular space] <=> L-Glutamine [periplasm] | several | - | ECH74115_0286 or ECH74115_1090 or ECH74115_3353 | -
GLUtex: L-glutamate transport via diffusion (extracellular to periplasm) | L-Glutamate [extracellular space] <=> L-Glutamate [periplasm] | several | - | ECH74115_0286 or ECH74115_1090 or ECH74115_3353 | -
GLYALDtex: Glyceraldehyde transport via diffusion (extracellular to periplasm) | D-Glyceraldehyde [extracellular space] <=> D-Glyceraldehyde [periplasm] | several | - | ECH74115_0286 or ECH74115_1090 or ECH74115_3353 | -
GLYBtex: Glycine betaine transport via diffusion (extracellular to periplasm) | Glycine betaine [extracellular space] <=> Glycine betaine [periplasm] | several | - | ECH74115_0286 or ECH74115_1090 or ECH74115_3353 | -
GLYC2Ptex: Glycerol-2-phosphate transport via diffusion (extracellular to periplasm) | Glycerol 2-phosphate [extracellular space] <=> Glycerol 2-phosphate [periplasm] | several | - | ECH74115_3353 or ECH74115_0286 or ECH74115_1090 | -